dTDP-L-daunosamine biosynthesis in an organism or community that the file does not name
Subsystem of BC (cumbof/muODE), a genome-scale metabolic model of an organism or community that the file does not name. It holds 3 reactions and 3 genes.

1. dTTP:alpha-D-glucose-1-phosphate thymidylyltransferase (rxn01675_c0), EC 2.7.7.24
   Glucose-1-phosphate + TTP <-> PPi + dTDPglucose  (cytosol)
   Genes: CP022412_2_3528

2. dTDPglucose 4,6-hydro-lyase (rxn01997_c0), EC 4.2.1.46
   dTDPglucose -> H2O + dTDP-4-oxo-6-deoxy-D-glucose  (cytosol)
   Genes: CP022412_2_3527

3. dTDP-4-dehydro-6-deoxy-D-glucose 3,5-epimerase (rxn02000_c0), EC 5.1.3.13
   dTDP-4-oxo-6-deoxy-D-glucose <-> dTDP-4-oxo-L-rhamnose  (cytosol)
   Genes: CP022412_2_2646

Genes: CP022412_2_3528, CP022412_2_3527, CP022412_2_2646